SRR9222136.asm1 (Gibbons-Lab/2021_microbiome_course_data): Galactose metabolism
Organism: an organism or community that the file does not name
7 reactions and 5 genes.
The model file names no subsystems; reactions are grouped by the subsystem or pathway that their identifiers have in BiGG, VMH, KEGG or MetaCyc, so a group may be only a fragment of its pathway.

- D-Galactose 6-phosphate <-> D-Tagatose 6-phosphate in the cytosol. Galactose-6-phosphate isomerase, no gene assigned. MetaNetX MNXR99928.
- CTP + D-Tagatose 6-phosphate -> CDP + H+ + D-Tagatose 1,6-biphosphate in the cytosol. CT6PT, encoded by k141_44_252.
- ITP + D-Tagatose 6-phosphate -> H+ + IDP + D-Tagatose 1,6-biphosphate in the cytosol. IT6PT, encoded by k141_40_37.
- D-Tagatose 6-phosphate + UTP -> H+ + D-Tagatose 1,6-biphosphate + UDP in the cytosol. UT6PT, encoded by k141_44_252.
- Beta D-Galactose -> D-Galactose in the cytosol. Aldose 1-epimerase (galactose) (EC 5.1.3.3), encoded by k141_40_45 or k141_73_519. Rhea 28675, 28676; MetaNetX MNXR99987.
- Alpha-D-Galactose 1-phosphate + H+ + UTP <-> Diphosphate + UDPgalactose in the cytosol. Galactose 1 phosphate uridylyltransferase (EC 2.7.7.10, 2.7.7.64), no gene assigned. Rhea 14209, 14210; KEGG R00502; MetaNetX MNXR100014.
- H2O + Raffinose -> D-Galactose + Sucrose in the cytosol. Raffinose galactohydrolase (EC 3.2.1.22), encoded by k141_31_101. KEGG R01103, R06070; MetaNetX MNXR103419.

Genes: k141_44_252, k141_40_45, k141_73_519, k141_40_37, k141_31_101